Clavulanic acid biosynthesis in Pseudomonas aeruginosa (strain UCBPP-PA14)
Subsystem of Path2Models BMID000000140247, a genome-scale metabolic model of Pseudomonas aeruginosa (strain UCBPP-PA14). It holds 3 reactions and 1 gene.
The model assigns no subsystems; reactions are grouped by the KEGG pathway of their KEGG reaction, so a group may be only a fragment of its pathway. Arrows are two-way because the pipeline did not curate directions.

1. dihydroclavaminate,2-oxoglutarate:oxygen oxidoreductase (desaturating), EC 1.14.11.21
   CO(2) + H2O + clavaminic acid zwitterion + succinate(2-) ⇌ dihydroclavaminic acid zwitterion + 2-oxoglutarate + dioxygen  (intracellular)
   Genes: MetaCyc_GI5K_3927_MONOMER

2. proclavaminate,2-oxoglutarate:oxygen oxidoreductase (cyclyzing), EC 1.14.11.21
   CO(2) + dihydroclavaminic acid zwitterion + H2O + succinate(2-) ⇌ proclavaminic acid zwitterion + 2-oxoglutarate + dioxygen  (intracellular)
   Genes: MetaCyc_GI5K_3927_MONOMER

3. deoxyamidinoproclavaminate,2-oxoglutarate:oxygen oxidoreductase (3-hydroxylating), EC 1.14.11.21
   CO(2) + amidinoproclavaminic acid zwitterion + succinate(2-) ⇌ deoxyamidinoproclavaminic acid zwitterion + 2-oxoglutarate + dioxygen  (intracellular)
   Genes: MetaCyc_GI5K_3927_MONOMER